One subsystem of Path2Models BMID000000140939, a genome-scale metabolic model of Lactobacillus johnsonii (strain CNCM I-12250 / La1 / NCC 533): 2 reactions and 2 genes.
The model assigns no subsystems; reactions are grouped by the KEGG pathway of their KEGG reaction, so a group may be only a fragment of its pathway. Arrows are two-way because the pipeline did not curate directions.

1. 1-hydroxymethylnaphthalene:NAD+ oxidoreductase, EC 1.1.1.1
   H(+) + NADH(2-) + 1-naphthaldehyde ⇌ (1-naphthyl)methanol + NAD(+)  (intracellular)
   Genes: LJ1120 or LJ1766
   KEGG R06917

2. (2-naphthyl)methanol:NAD+ oxidoreductase, EC 1.1.1.1, 1.1.1.90
   H(+) + NADH(2-) + 2-naphthaldehyde ⇌ (2-naphthyl)methanol + NAD(+)  (intracellular)
   Genes: LJ1120 or LJ1766
   KEGG R06927

Genes: LJ1120, LJ1766

Subsystem: Naphthalene degradation